# Streptomycin biosynthesis - Achromobacter xylosoxidans NH44784-1996
KEGG pathway axo00521
Organism: Achromobacter xylosoxidans NH44784-1996 (Prokaryotes > Bacteria > Betaproteobacteria > Achromobacter)
The steps and any description are KEGG's general ones. This genome's genes are matched to them by orthology.
Class: Metabolism > Biosynthesis of other secondary metabolites

Streptomycin is an aminocyclitol-aminoglycoside antibiotic produced by Streptomyces griseus. Streptomycin consists of aminocyclitol (streptidine), 6-deoxyhexose (streptose), and N-methyl-L-glucosamine moieties, which are formed by independent biosynthetic pathways. All of the moieties are derived from D-glucose. The streptidine moiety is synthesized via myo-inositol, which is then oxidized at C-1 and transaminated to give scyllo-inosamine. After phosphorylation, the compound is transamidinated by arginine. The same procedure is repeated at the C-3 position. The streptose moiety is made from D-glucose via a dTDP-glucose pathway. The exact biosynthetic route for the N-methyl-L-glucosamine moiety is unknown, though the biosynthetic gene cluster have been proposed.

dTDP-L-Rha biosynthesis, Glc-1P => dTDP-L-Rha (module M00793, partly present)
Step 1: D-Glucose 1-phosphate => dTDP-glucose. dTTP + D-Glucose 1-phosphate <=> Diphosphate + dTDP-glucose (R02328, EC 2.7.7.24). Catalysed by glucose-1-phosphate thymidylyltransferase: NH44784_023991.
Step 2: dTDP-glucose => dTDP-4-oxo-6-deoxy-D-glucose. dTDP-glucose <=> dTDP-4-oxo-6-deoxy-D-glucose + H2O (R06513, EC 4.2.1.46). Catalysed by dTDP-glucose 4,6-dehydratase: NH44784_024091.
Step 3: dTDP-4-oxo-6-deoxy-D-glucose => dTDP-4-dehydro-beta-L-rhamnose. Reaction R06514. No gene is listed for this step.
Step 4: dTDP-4-dehydro-beta-L-rhamnose => dTDP-L-rhamnose. dTDP-L-rhamnose + NADP+ <=> dTDP-4-dehydro-beta-L-rhamnose + NADPH + H+ (R02777, EC 1.1.1.133). Catalysed by dTDP-4-dehydrorhamnose reductase: NH44784_038891.

Further reactions
* D-Glucose 1-phosphate <=> D-Glucose 6-phosphate (R08639, EC 5.4.2.2). Catalysed by phosphomannomutase / phosphoglucomutase: NH44784_029571, NH44784_060881.
* 1D-myo-Inositol 3-phosphate => myo-Inositol. 1D-myo-Inositol 3-phosphate + H2O <=> myo-Inositol + Orthophosphate (R01187, EC 3.1.3.25). Catalysed by myo-inositol-1(or 4)-monophosphatase: NH44784_013161, NH44784_061861.

Compounds on the reference map, across all species
D-Glucose; D-Glucose 6-phosphate; D-Glucose 1-phosphate; myo-Inositol; Streptomycin; dTDP-4-dehydro-beta-L-rhamnose; 2,4,6/3,5-Pentahydroxycyclohexanone; dTDP-glucose; Streptidine 6-phosphate; Streptomycin 6-phosphate; 1-Amino-1-deoxy-scyllo-inositol; Dihydrostreptomycin 6-phosphate; 1-Amino-1-deoxy-scyllo-inositol 4-phosphate; 1-Guanidino-1-deoxy-scyllo-inositol 4-phosphate; 1D-1-Guanidino-3-amino-1,3-dideoxy-scyllo-inositol; dTDP-L-rhamnose; dTDP-L-dihydrostreptose; 1D-myo-Inositol 3-phosphate; 1-Guanidino-1-deoxy-scyllo-inositol; 1D-1-Guanidino-1-deoxy-3-dehydro-scyllo-inositol; O-(1->4)-alpha-L-Dihydrostreptosyl-streptidine 6-phosphate; NDP-N-methyl-L-glucosamine; N1-Amidinostreptamine 6-phosphate; dTDP-4-oxo-6-deoxy-D-glucose

Related pathways
* Polyketide sugar unit biosynthesis
